Murein Recycling in an organism or community that the file does not name
Subsystem of SRR9205781.asm1 (Gibbons-Lab/2021_microbiome_course_data), a genome-scale metabolic model of an organism or community that the file does not name. It holds 34 reactions and 17 genes.
The model file names no subsystems; reactions are grouped by the subsystem or pathway that their identifiers have in BiGG, VMH, KEGG or MetaCyc, so a group may be only a fragment of its pathway.

- D-Alanyl-D-alanine + H2O → 2 D-Alanine in the cytosol. D-alanine-D-alanine dipeptidase (EC 3.4.13.22), encoded by k141_117_7.
- L-alanine-D-glutamate ⇌ L-alanine-L-glutamate in the cytosol. L-alanyl-gamma-glutamate epimerase (EC 5.1.1.20), no gene assigned.
- L-alanine-L-glutamate + H2O → L-Alanine + L-Glutamate in the cytosol. L-alanyl-gamma-L-glutamate peptidase (EC 3.4.13.18), encoded by k141_59_195 or k141_72_45.
- H2O + Two disacharide linked murein units, pentapeptide crosslinked tetrapeptide (A2pm->D-ala) (middle of chain) → Two linked disacharide pentapeptide and tetrapeptide murein units (uncrosslinked, middle of chain) in the periplasm. Murein D,D-endopeptidase (murein5px4p) (periplasm), encoded by k141_41_42 or k141_72_25 or k141_80_73.
- H2O + Three disacharide linked murein units (tetrapeptide crosslinked tetrapeptide (A2pm->D-ala) & tetrapeptide corsslinked tetrapeptide (A2pm->D-ala)) (middle of chain) → Three disacharide linked murein units (tetrapeptide crosslinked tetrapeptide (A2pm->D-ala), one uncrosslinked tetrapaptide) (middle of chain) in the periplasm. Murein D,D-endopeptidase (murein4px4px4p) (periplasm), encoded by k141_41_42 or k141_72_25 or k141_80_73.
- Three disacharide linked murein units (tetrapeptide crosslinked tetrapeptide (A2pm->D-ala), one uncrosslinked tetrapaptide) (middle of chain) → N-Acetyl-D-glucosamine(anhydrous)N-Acetylmuramyl-tetrapeptide + Two disacharide linked murein units, tetrapeptide corsslinked tetrapeptide (A2pm->D-ala) (middle of chain) in the periplasm. Murein lytic transglycosylase (murein4px4p4p) (periplasm), encoded by k141_72_28 or k141_74_20 or k141_84_1.
- N-Acetyl-D-glucosamine(anhydrous)N-Acetylmuramyl-tetrapeptide + H2O → L-alanine-D-glutamate-meso-2,6-diaminoheptanedioate-D-alanine + N-Acetyl-D-glucosamine(anhydrous)N-Acetylmuramic acid in the periplasm. N-Acetyl-D-glucosamine(anhydrous)N-Acetylmuramyl-tetrapeptide amidase (periplasm), encoded by k141_64_4.
- L-alanine-D-glutamate-meso-2,6-diaminoheptanedioate-D-alanine + H2O → L-alanine-D-glutamate-meso-2,6-diaminoheptanedioate + D-Alanine in the periplasm. Tetrapeptide L,D-carboxypeptidase (periplasm), encoded by k141_41_42.
- N-Acetyl-D-glucosamine(anhydrous)N-Acetylmuramic acid [periplasm] + H+ [periplasm] → N-Acetyl-D-glucosamine(anhydrous)N-Acetylmuramic acid [cytosol] + H+ [cytosol]. GlcNAc-anhMurNAc transport in via proton symport (periplasm), encoded by k141_60_89.
- N-Acetyl-D-glucosamine(anhydrous)N-Acetylmuramic acid + H2O → N-Acetyl-D-glucosamine + 1,6-anhydrous-N-Acetylmuramate in the cytosol. N-Acetyl-D-glucosamine(anhydrous)N-Acetylmuramyl beta -1,4-N-acetylglucosaminidase, encoded by k141_123_18 or k141_53_25.
- N-Acetyl-D-glucosamine + ATP → N-Acetyl-D-glucosamine 6-phosphate + ADP + H+ in the cytosol. N-acetylglucosamine kinase (EC 2.7.1.59), no gene assigned.
- 1,6-anhydrous-N-Acetylmuramate + ATP + H2O → N-acetylmuramate 6-phosphate + ADP + H+ in the cytosol. 1,6-anhydrous-N-Acetylmuramate kinase, no gene assigned.
- N-Acetyl-D-glucosamine(anhydrous)N-Acetylmuramyl-tetrapeptide + H2O → D-Alanine + N-Acetyl-D-glucosamine(anhydrous)N-Acetylmuramyl-tripeptide in the periplasm. N-Acetyl-D-glucosamine(anhydrous)N-Acetylmuramyl-tetrapeptide L,D-carboxypeptidase (periplasmic), encoded by k141_41_42.
- N-Acetyl-D-glucosamine(anhydrous)N-Acetylmuramyl-tripeptide + H2O → L-alanine-D-glutamate-meso-2,6-diaminoheptanedioate + N-Acetyl-D-glucosamine(anhydrous)N-Acetylmuramic acid in the periplasm. N-Acetyl-D-glucosamine(anhydrous)N-Acetylmuramyl-tripeptide amidase (periplasm), encoded by k141_64_4.
- N-Acetyl-D-glucosamine(anhydrous)N-Acetylmuramyl-tripeptide [periplasm] + H+ [periplasm] → N-Acetyl-D-glucosamine(anhydrous)N-Acetylmuramyl-tripeptide [cytosol] + H+ [cytosol]. GlcNAc-anhMurNAc tripeptide transport in via proton symport (periplasm), encoded by k141_60_89.
- N-Acetyl-D-glucosamine(anhydrous)N-Acetylmuramyl-tripeptide + H2O → L-alanine-D-glutamate-meso-2,6-diaminoheptanedioate + N-Acetyl-D-glucosamine(anhydrous)N-Acetylmuramic acid in the cytosol. N-Acetyl-D-glucosamine(anhydrous)N-Acetylmuramyl-tripeptide amidase, encoded by k141_64_4.
- L-alanine-D-glutamate-meso-2,6-diaminoheptanedioate + ATP + UDP-N-acetylmuramate → ADP + H+ + Phosphate + UDP-N-acetylmuramoyl-L-alanyl-D-gamma-glutamyl-meso-2,6-diaminopimelate in the cytosol. UDP-N-acetylmuramate:L-alanyl-gamma-D-glutamyl-meso-diaminopimelate ligase, encoded by k141_63_27.
- N-Acetyl-D-glucosamine(anhydrous)N-Acetylmuramyl-tripeptide + H2O → N-Acetyl-D-glucosamine + 1,6-anhydrous-N-Acetylmuramyl-tripeptide in the cytosol. N-Acetyl-D-glucosamine(anhydrous)N-Acetylmuramyl-tripeptide beta -1,4-N-acetylglucosaminidase, encoded by k141_123_18 or k141_53_25.
- 1,6-anhydrous-N-Acetylmuramyl-tripeptide + H2O → L-alanine-D-glutamate-meso-2,6-diaminoheptanedioate + 1,6-anhydrous-N-Acetylmuramate in the cytosol. Anhydrous-N-Acetylmuramyl-tripeptide amidase, encoded by k141_64_4.
- N-Acetyl-D-glucosamine(anhydrous)N-Acetylmuramyl-tetrapeptide [periplasm] + H+ [periplasm] → N-Acetyl-D-glucosamine(anhydrous)N-Acetylmuramyl-tetrapeptide [cytosol] + H+ [cytosol]. GlcNAc-anhMurNAc tetrapeptide transport in via proton symport (periplasm), encoded by k141_60_89.
- N-Acetyl-D-glucosamine(anhydrous)N-Acetylmuramyl-tetrapeptide + H2O → L-alanine-D-glutamate-meso-2,6-diaminoheptanedioate-D-alanine + N-Acetyl-D-glucosamine(anhydrous)N-Acetylmuramic acid in the cytosol. N-Acetyl-D-glucosamine(anhydrous)N-Acetylmuramyl-tetrapeptide amidase, encoded by k141_64_4.
- L-alanine-D-glutamate-meso-2,6-diaminoheptanedioate-D-alanine + H2O → L-alanine-D-glutamate-meso-2,6-diaminoheptanedioate + D-Alanine in the cytosol. Tetrapeptide L,D-carboxypeptidase, encoded by k141_126_36.
- L-alanine-D-glutamate-meso-2,6-diaminoheptanedioate-D-alanine + ATP + UDP-N-acetylmuramate → ADP + H+ + Phosphate + UDP-N-acetylmuramoyl-L-alanyl-D-gamma-glutamyl-meso-2,6-diaminopimelate-D-alanine in the cytosol. UDP-N-acetylmuramate:L-alanyl-gamma-D-glutamyl-meso-diaminopimelate-D-alanine ligase, encoded by k141_63_27.
- H2O + UDP-N-acetylmuramoyl-L-alanyl-D-gamma-glutamyl-meso-2,6-diaminopimelate-D-alanine → D-Alanine + UDP-N-acetylmuramoyl-L-alanyl-D-gamma-glutamyl-meso-2,6-diaminopimelate in the cytosol. UDP-N-acetylmuramoyl-L-alanyl-D-gamma-glutamyl-meso-2,6-diaminopimelate-D-alanine L,D-carboxypeptidase, encoded by k141_126_36.
- N-Acetyl-D-glucosamine(anhydrous)N-Acetylmuramyl-tetrapeptide + H2O → D-Alanine + N-Acetyl-D-glucosamine(anhydrous)N-Acetylmuramyl-tripeptide in the cytosol. N-Acetyl-D-glucosamine(anhydrous)N-Acetylmuramyl-tetrapeptide L,D-carboxypeptidase, encoded by k141_126_36.
- N-Acetyl-D-glucosamine(anhydrous)N-Acetylmuramyl-tetrapeptide + H2O → N-Acetyl-D-glucosamine + 1,6-anhydrous-N-Acetylmuramyl-tetrapeptide in the cytosol. N-Acetyl-D-glucosamine(anhydrous)N-Acetylmuramyl-tetrapeptide beta -1,4-N-acetylglucosaminidase, encoded by k141_123_18 or k141_53_25.
- 1,6-anhydrous-N-Acetylmuramyl-tetrapeptide + H2O → L-alanine-D-glutamate-meso-2,6-diaminoheptanedioate-D-alanine + 1,6-anhydrous-N-Acetylmuramate in the cytosol. Anhydrous-N-Acetylmuramyl-tetrapeptide amidase, encoded by k141_64_4.
- 1,6-anhydrous-N-Acetylmuramyl-tetrapeptide + H2O → D-Alanine + 1,6-anhydrous-N-Acetylmuramyl-tripeptide in the cytosol. Anhydrous-N-Acetylmuramyl-tetrapeptide L,D-carboxypeptidase, encoded by k141_126_36.
- H2O + Two disacharide linked murein units, tetrapeptide corsslinked tetrapeptide (A2pm->D-ala) (middle of chain) → Two linked disacharide tetrapeptide murein units (uncrosslinked, middle of chain) in the periplasm. Murein D,D-endopeptidase (murein4px4p) (periplasm), encoded by k141_41_42 or k141_72_25 or k141_80_73.
- Two linked disacharide tetrapeptide murein units (uncrosslinked, middle of chain) → 2 N-Acetyl-D-glucosamine(anhydrous)N-Acetylmuramyl-tetrapeptide in the periplasm. Murein lytic transglycosylase (murein4p4p) (periplasm), encoded by k141_72_28 or k141_74_20 or k141_84_1.
- H2O + Two disacharide linked murein units, tripeptide crosslinked tripeptide (A2pm->A2pm) (middle of chain) → Two linked disacharide tripeptide murein units (uncrosslinked, middle of chain) in the periplasm. Murein L,D-endopeptidase (murein3px3p) (periplasm), encoded by k141_45_9 or k141_60_21 or k141_72_25.
- Two linked disacharide tripeptide murein units (uncrosslinked, middle of chain) → 2 N-Acetyl-D-glucosamine(anhydrous)N-Acetylmuramyl-tripeptide in the periplasm. Murein lytic transglycosylase (murein3p3p) (periplasm), encoded by k141_72_28 or k141_74_20 or k141_84_1.
- H2O + Two disacharide linked murein units, pentapeptide corsslinked tripeptide (A2pm->A2pm) (middle of chain) → Two linked disacharide pentapeptide and tripeptide murein units (uncrosslinked, middle of chain) in the periplasm. Murein L,D-endopeptidase (murein5px3p) (periplasm), encoded by k141_45_9 or k141_60_21 or k141_72_25.
- Two linked disacharide tetrapeptide and tripeptide murein units (uncrosslinked, middle of chain) → N-Acetyl-D-glucosamine(anhydrous)N-Acetylmuramyl-tripeptide + N-Acetyl-D-glucosamine(anhydrous)N-Acetylmuramyl-tetrapeptide in the periplasm. Murein lytic transglycosylase (murein4p3p) (periplasm), encoded by k141_72_28 or k141_74_20 or k141_84_1.

Genes: k141_126_36, k141_41_42, k141_64_4, k141_123_18, k141_53_25, k141_60_89, k141_117_7, k141_59_195, k141_72_45, k141_72_25, k141_80_73, k141_45_9, k141_60_21, k141_72_28, k141_74_20, k141_84_1, k141_63_27